One subsystem of AGORA2 Campylobacter jejuni subsp jejuni 55037, a genome-scale metabolic model of Campylobacter jejuni subsp jejuni 55037, version 2.01: 99 reactions and 7 genes.

reaction | equation | compartment | EC | gene rule | PMID
2-methylpropionyl-ACPmalonyl-[acyl-carrier-protein] C-acyltransferase (decarboxylating) | 2-methylpropionyl-ACP,isobutyryl-ACP + H+ + Malonyl-[acyl-carrier protein] => 4-methyl-3-oxo-pentanoyl-ACP + acyl carrier protein + CO2 | cytosol | 2.3.1.41 | CJE12_RS06655 and (CJE12_RS07135 or CJE12_RS07935) | -
4-methyl-3-oxo-pentanoyl-ACPNADP+ oxidoreductase | 4-methyl-3-oxo-pentanoyl-ACP + H+ + NADPH <=> 4-methyl-3-hydroxy-pentanoyl-ACP + NADP+ | cytosol | 1.1.1.100 | CJE12_RS00955 or CJE12_RS06620 | -
3-methylbutanoyl-ACPmalonyl-[acyl-carrier-protein] C-acyltransferase (decarboxylating) | 3-methylbutanoyl-ACP,isovaleryl-ACP + H+ + Malonyl-[acyl-carrier protein] => 5-methyl-3-oxo-hexanoyl-ACP + acyl carrier protein + CO2 | cytosol | 2.3.1.41 | (CJE12_RS07135 or CJE12_RS07935) and CJE12_RS06655 | -
5-methyl-3-oxo-hexanoyl-ACPNADP+ oxidoreductase | 5-methyl-3-oxo-hexanoyl-ACP + H+ + NADPH <=> 5-methyl-3-hydroxy-hexanoyl-ACP + NADP+ | cytosol | 1.1.1.100 | CJE12_RS00955 or CJE12_RS06620 | -
5-methyl-3-hydroxy-hexanoyl-ACP hydro-lyase | 5-methyl-3-hydroxy-hexanoyl-ACP => 5-methyl-trans-hex-2-enoyl-ACP + H2O | cytosol | 4.2.1.59 | - | -
5-methyl-trans-hex-2-enoyl-ACPNAD+ oxidoreductase (A-specific) | 5-methyl-trans-hex-2-enoyl-ACP + H+ + NADH => 5-methyl-hexanoyl-ACP + NAD+ | cytosol | 1.3.1.9 | CJE12_RS03630 | -
5-methyl-hexanoyl-ACPmalonyl-[acyl-carrier-protein] C-acyltransferase (decarboxylating) | 5-methyl-hexanoyl-ACP + H+ + Malonyl-[acyl-carrier protein] => 7-methyl-3-oxo-octanoyl-ACP + acyl carrier protein + CO2 | cytosol | 2.3.1.41 | (CJE12_RS07935 or CJE12_RS07135) and CJE12_RS06655 | -
7-methyl-3-oxo-octanoyl-ACPNADP+ oxidoreductase | 7-methyl-3-oxo-octanoyl-ACP + H+ + NADPH <=> 7-methyl-3-hydroxy-octanoyl-ACP + NADP+ | cytosol | 1.1.1.100 | CJE12_RS00955 or CJE12_RS06620 | -
7-methyl-3-hydroxy-octanoyl-ACP hydro-lyase | 7-methyl-3-hydroxy-octanoyl-ACP => 7-methyl-trans-oct-2-enoyl-ACP + H2O | cytosol | 4.2.1.59 | - | -
7-methyl-trans-oct-2-enoyl-ACPNAD+ oxidoreductase (A-specific) | 7-methyl-trans-oct-2-enoyl-ACP + H+ + NADH => 7-methyl-octanoyl-ACP + NAD+ | cytosol | 1.3.1.9 | CJE12_RS03630 | -
7-methyl-octanoyl-ACPmalonyl-[acyl-carrier-protein] C-acyltransferase (decarboxylating) | 7-methyl-octanoyl-ACP + H+ + Malonyl-[acyl-carrier protein] => 9-methyl-3-oxo-decanoyl-ACP + acyl carrier protein + CO2 | cytosol | 2.3.1.41 | CJE12_RS06655 and (CJE12_RS07935 or CJE12_RS07135) | -
9-methyl-3-oxo-decanoyl-ACPNADP+ oxidoreductase | 9-methyl-3-oxo-decanoyl-ACP + H+ + NADPH <=> 9-methyl-3-hydroxy-decanoyl-ACP + NADP+ | cytosol | 1.1.1.100 | CJE12_RS00955 or CJE12_RS06620 | -
9-methyl-3-hydroxy-decanoyl-ACP hydro-lyase | 9-methyl-3-hydroxy-decanoyl-ACP => 9-methyl-trans-dec-2-enoyl-ACP + H2O | cytosol | 4.2.1.59 | - | -
9-methyl-trans-dec-2-enoyl-ACPNAD+ oxidoreductase (A-specific) | 9-methyl-trans-dec-2-enoyl-ACP + H+ + NADH => 9-methyl-decanoyl-ACP + NAD+ | cytosol | 1.3.1.9 | CJE12_RS03630 | -
9-methyl-decanoyl-ACPmalonyl-[acyl-carrier-protein] C-acyltransferase (decarboxylating) | 9-methyl-decanoyl-ACP + H+ + Malonyl-[acyl-carrier protein] => 11-methyl-3-oxo-dodecanoyl-ACP + acyl carrier protein + CO2 | cytosol | 2.3.1.41 | (CJE12_RS07935 or CJE12_RS07135) and CJE12_RS06655 | -
11-methyl-3-oxo-dodecanoyl-ACPNADP+ oxidoreductase | 11-methyl-3-oxo-dodecanoyl-ACP + H+ + NADPH <=> 11-methyl-3-hydroxy-dodecanoyl-ACP + NADP+ | cytosol | 1.1.1.100 | CJE12_RS06620 or CJE12_RS00955 | -
11-methyl-3-hydroxy-dodecanoyl-ACP hydro-lyase | 11-methyl-3-hydroxy-dodecanoyl-ACP => 11-methyl-trans-dodec-2-enoyl-ACP + H2O | cytosol | 4.2.1.59 | - | -
11-methyl-trans-dodec-2-enoyl-ACPNAD+ oxidoreductase (A-specific) | 11-methyl-trans-dodec-2-enoyl-ACP + H+ + NADH => 11-methyl-dodecanoyl-ACP + NAD+ | cytosol | 1.3.1.9 | CJE12_RS03630 | -
11-methyl-dodecanoyl-ACPmalonyl-[acyl-carrier-protein] C-acyltransferase (decarboxylating) | 11-methyl-dodecanoyl-ACP + H+ + Malonyl-[acyl-carrier protein] => 13-methyl-3-oxo-tetra-decanoyl-ACP + acyl carrier protein + CO2 | cytosol | 2.3.1.41 | CJE12_RS06655 and (CJE12_RS07135 or CJE12_RS07935) | -
13-methyl-3-oxo-tetra-decanoyl-ACPNADP+ oxidoreductase | 13-methyl-3-oxo-tetra-decanoyl-ACP + H+ + NADPH <=> 13-methyl-3-hydroxy-tetra-decanoyl-ACP + NADP+ | cytosol | 1.1.1.100 | CJE12_RS06620 or CJE12_RS00955 | -
13-methyl-3-hydroxy-tetra-decanoyl-ACP hydro-lyase | 13-methyl-3-hydroxy-tetra-decanoyl-ACP => 13-methyl-trans-tetra-dec-2-enoyl-ACP + H2O | cytosol | 4.2.1.59 | - | -
13-methyl-trans-tetra-dec-2-enoyl-ACPNAD+ oxidoreductase (A-specific) | 13-methyl-trans-tetra-dec-2-enoyl-ACP + H+ + NADH => 13-methyl-tetra-decanoyl-ACP + NAD+ | cytosol | 1.3.1.9 | CJE12_RS03630 | -
13-methyl-tetra-decanoyl-ACPmalonyl-[acyl-carrier-protein] C-acyltransferase (decarboxylating) | 13-methyl-tetra-decanoyl-ACP + H+ + Malonyl-[acyl-carrier protein] => 15-methyl-3-oxo-hexa-decanoyl-ACP + acyl carrier protein + CO2 | cytosol | 2.3.1.41 | CJE12_RS06655 and (CJE12_RS07135 or CJE12_RS07935) | -
15-methyl-3-oxo-hexa-decanoyl-ACPNADP+ oxidoreductase | 15-methyl-3-oxo-hexa-decanoyl-ACP + H+ + NADPH <=> 15-methyl-3-hydroxy-hexa-decanoyl-ACP + NADP+ | cytosol | 1.1.1.100 | CJE12_RS06620 or CJE12_RS00955 | -
15-methyl-3-hydroxy-hexa-decanoyl-ACP hydro-lyase | 15-methyl-3-hydroxy-hexa-decanoyl-ACP => 15-methyl-trans-hexa-dec-2-enoyl-ACP + H2O | cytosol | 4.2.1.59 | - | -
15-methyl-trans-hexa-dec-2-enoyl-ACPNAD+ oxidoreductase (A-specific) | 15-methyl-trans-hexa-dec-2-enoyl-ACP + H+ + NADH => 15-methyl-hexa-decanoyl-ACP + NAD+ | cytosol | 1.3.1.9 | CJE12_RS03630 | -
4-methyl-3-oxo-hexanoyl-ACPmalonyl-[acyl-carrier-protein] C-acyltransferase (decarboxylating) | 2-methylbutanoyl-ACP,2-methylbutyryl-ACP + H+ + Malonyl-[acyl-carrier protein] => 4-methyl-3-oxo-hexanoyl-ACP + acyl carrier protein + CO2 | cytosol | 2.3.1.41 | CJE12_RS06655 and (CJE12_RS07135 or CJE12_RS07935) | -
4-methyl-3-oxo-hexanoyl-ACPNADP+ oxidoreductase | 4-methyl-3-oxo-hexanoyl-ACP + H+ + NADPH <=> 4-methyl-3-hydroxy-hexanoyl-ACP + NADP+ | cytosol | 1.1.1.100 | CJE12_RS06620 or CJE12_RS00955 | -
4-methyl-3-hydroxy-hexanoyl-ACP hydro-lyase | 4-methyl-3-hydroxy-hexanoyl-ACP => 4-methyl-trans-hex-2-enoyl-ACP + H2O | cytosol | 4.2.1.59 | - | -
4-methyl-trans-hex-2-enoyl-ACPNAD+ oxidoreductase (A-specific) | 4-methyl-trans-hex-2-enoyl-ACP + H+ + NADH => 4-methyl-hexanoyl-ACP + NAD+ | cytosol | 1.3.1.9 | CJE12_RS03630 | -
4-methyl-hexanoyl-ACPmalonyl-[acyl-carrier-protein] C-acyltransferase (decarboxylating) | 4-methyl-hexanoyl-ACP + H+ + Malonyl-[acyl-carrier protein] => 6-methyl-3-oxo-octanoyl-ACP + acyl carrier protein + CO2 | cytosol | 2.3.1.41 | CJE12_RS06655 and (CJE12_RS07135 or CJE12_RS07935) | -
6-methyl-3-oxo-octanoyl-ACPNADP+ oxidoreductase | 6-methyl-3-oxo-octanoyl-ACP + H+ + NADPH <=> 6-methyl-3-hydroxy-octanoyl-ACP + NADP+ | cytosol | 1.1.1.100 | CJE12_RS06620 or CJE12_RS00955 | -
6-methyl-3-hydroxy-octanoyl-ACP hydro-lyase | 6-methyl-3-hydroxy-octanoyl-ACP => 6-methyl-trans-oct-2-enoyl-ACP + H2O | cytosol | 4.2.1.59 | - | -
6-methyl-trans-oct-2-enoyl-ACPNAD+ oxidoreductase (A-specific) | 6-methyl-trans-oct-2-enoyl-ACP + H+ + NADH => 6-methyl-octanoyl-ACP + NAD+ | cytosol | 1.3.1.9 | CJE12_RS03630 | -
6-methyl-octanoyl-ACPmalonyl-[acyl-carrier-protein] C-acyltransferase (decarboxylating) | 6-methyl-octanoyl-ACP + H+ + Malonyl-[acyl-carrier protein] => 8-methyl-3-oxo-decanoyl-ACP + acyl carrier protein + CO2 | cytosol | 2.3.1.41 | CJE12_RS06655 and (CJE12_RS07935 or CJE12_RS07135) | -
8-methyl-3-oxo-decanoyl-ACPNADP+ oxidoreductase | 8-methyl-3-oxo-decanoyl-ACP + H+ + NADPH <=> 8-methyl-3-hydroxy-decanoyl-ACP + NADP+ | cytosol | 1.1.1.100 | CJE12_RS06620 or CJE12_RS00955 | -
8-methyl-3-hydroxy-decanoyl-ACP hydro-lyase | 8-methyl-3-hydroxy-decanoyl-ACP => 8-methyl-trans-dec-2-enoyl-ACP + H2O | cytosol | 4.2.1.59 | - | -
8-methyl-trans-dec-2-enoyl-ACPNAD+ oxidoreductase (A-specific) | 8-methyl-trans-dec-2-enoyl-ACP + H+ + NADH => 8-methyl-decanoyl-ACP + NAD+ | cytosol | 1.3.1.9 | CJE12_RS03630 | -
8-methyl-decanoyl-ACPmalonyl-[acyl-carrier-protein] C-acyltransferase (decarboxylating) | 8-methyl-decanoyl-ACP + H+ + Malonyl-[acyl-carrier protein] => 10-methyl-3-oxo-dodecanoyl-ACP + acyl carrier protein + CO2 | cytosol | 2.3.1.41 | (CJE12_RS07135 or CJE12_RS07935) and CJE12_RS06655 | -
10-methyl-3-oxo-dodecanoyl-ACPNADP+ oxidoreductase | 10-methyl-3-oxo-dodecanoyl-ACP + H+ + NADPH <=> 10-methyl-3-hydroxy-dodecanoyl-ACP + NADP+ | cytosol | 1.1.1.100 | CJE12_RS00955 or CJE12_RS06620 | -
10-methyl-3-hydroxy-dodecanoyl-ACP hydro-lyase | 10-methyl-3-hydroxy-dodecanoyl-ACP => 10-methyl-trans-dodec-2-enoyl-ACP + H2O | cytosol | 4.2.1.59 | - | -
10-methyl-trans-dodec-2-enoyl-ACPNAD+ oxidoreductase (A-specific) | 10-methyl-trans-dodec-2-enoyl-ACP + H+ + NADH => 10-methyl-dodecanoyl-ACP + NAD+ | cytosol | 1.3.1.9 | CJE12_RS03630 | -
10-methyl-dodecanoyl-ACPmalonyl-[acyl-carrier-protein] C-acyltransferase (decarboxylating) | 10-methyl-dodecanoyl-ACP + H+ + Malonyl-[acyl-carrier protein] => 12-methyl-3-oxo-tetra-decanoyl-ACP + acyl carrier protein + CO2 | cytosol | 2.3.1.41 | (CJE12_RS07135 or CJE12_RS07935) and CJE12_RS06655 | -
12-methyl-3-oxo-tetra-decanoyl-ACPNADP+ oxidoreductase | 12-methyl-3-oxo-tetra-decanoyl-ACP + H+ + NADPH <=> 12-methyl-3-hydroxy-tetra-decanoyl-ACP + NADP+ | cytosol | 1.1.1.100 | CJE12_RS00955 or CJE12_RS06620 | -
12-methyl-3-hydroxy-tetra-decanoyl-ACP hydro-lyase | 12-methyl-3-hydroxy-tetra-decanoyl-ACP => 12-methyl-trans-tetra-dec-2-enoyl-ACP + H2O | cytosol | 4.2.1.59 | - | -
12-methyl-trans-tetra-dec-2-enoyl-ACPNAD+ oxidoreductase (A-specific) | 12-methyl-trans-tetra-dec-2-enoyl-ACP + H+ + NADH => 12-methyl-tetra-decanoyl-ACP + NAD+ | cytosol | 1.3.1.9 | CJE12_RS03630 | -
12-methyl-tetra-decanoyl-ACPmalonyl-[acyl-carrier-protein] C-acyltransferase (decarboxylating) | 12-methyl-tetra-decanoyl-ACP + H+ + Malonyl-[acyl-carrier protein] => 14-methyl-3-oxo-hexa-decanoyl-ACP + acyl carrier protein + CO2 | cytosol | 2.3.1.41 | CJE12_RS06655 and (CJE12_RS07135 or CJE12_RS07935) | -
14-methyl-3-oxo-hexa-decanoyl-ACPNADP+ oxidoreductase | 14-methyl-3-oxo-hexa-decanoyl-ACP + H+ + NADPH <=> 14-methyl-3-hydroxy-hexa-decanoyl-ACP + NADP+ | cytosol | 1.1.1.100 | CJE12_RS06620 or CJE12_RS00955 | -
14-methyl-3-hydroxy-hexa-decanoyl-ACP hydro-lyase | 14-methyl-3-hydroxy-hexa-decanoyl-ACP => 14-methyl-trans-hexa-dec-2-enoyl-ACP + H2O | cytosol | 4.2.1.59 | - | -
14-methyl-trans-hexa-dec-2-enoyl-ACPNAD+ oxidoreductase (A-specific) | 14-methyl-trans-hexa-dec-2-enoyl-ACP + H+ + NADH => 14-methyl-hexa-decanoyl-ACP + NAD+ | cytosol | 1.3.1.9 | CJE12_RS03630 | -
10-methyl-trans-undec-2-enoyl-ACPNAD+ oxidoreductase (A-specific) | 10-methyl-trans-undec-2-enoyl-ACP + H+ + NADH => 10-methyl-undecanoyl-ACP + NAD+ | cytosol | 1.3.1.9 | CJE12_RS03630 | -
10-methyl-undecanoyl-ACPmalonyl-[acyl-carrier-protein] C-acyltransferase (decarboxylating) | 10-methyl-undecanoyl-ACP + H+ + Malonyl-[acyl-carrier protein] => 12-methyl-3-oxo-tridecanoyl-ACP + acyl carrier protein + CO2 | cytosol | 2.3.1.41 | CJE12_RS06655 and (CJE12_RS07935 or CJE12_RS07135) | -
12-methyl-3-oxo-tridecanoyl-ACPNADP+ oxidoreductase | 12-methyl-3-oxo-tridecanoyl-ACP + H+ + NADPH <=> 12-methyl-3-hydroxy-tridecanoyl-ACP + NADP+ | cytosol | 1.1.1.100 | CJE12_RS06620 or CJE12_RS00955 | -
12-methyl-trans-tridec-2-enoyl-ACPNAD+ oxidoreductase (A-specific) | 12-methyl-trans-tridec-2-enoyl-ACP + H+ + NADH => 12-methyl-tridecanoyl-ACP + NAD+ | cytosol | 1.3.1.9 | CJE12_RS03630 | -
12-methyl-tridecanoyl-ACPmalonyl-[acyl-carrier-protein] C-acyltransferase (decarboxylating) | 12-methyl-tridecanoyl-ACP + H+ + Malonyl-[acyl-carrier protein] => 14-methyl-3-oxo-pentadecanoyl-ACP + acyl carrier protein + CO2 | cytosol | 2.3.1.41 | (CJE12_RS07935 or CJE12_RS07135) and CJE12_RS06655 | -
14-methyl-3-oxo-pentadecanoyl-ACPNADP+ oxidoreductase | 14-methyl-3-oxo-pentadecanoyl-ACP + H+ + NADPH <=> 14-methyl-3-hydroxy-pentadecanoyl-ACP + NADP+ | cytosol | 1.1.1.100 | CJE12_RS00955 or CJE12_RS06620 | -
14-methyl-trans-pentadec-2-enoyl-ACPNAD+ oxidoreductase (A-specific) | 14-methyl-trans-pentadec-2-enoyl-ACP + H+ + NADH => 14-methyl-pentadecanoyl-ACP + NAD+ | cytosol | 1.3.1.9 | CJE12_RS03630 | -
4-methyl-trans-pent-2-enoyl-ACPNAD+ oxidoreductase (A-specific) | 4-methyl-trans-pent-2-enoyl-ACP + H+ + NADH => 4-methyl-pentanoyl-ACP + NAD+ | cytosol | 1.3.1.9 | CJE12_RS03630 | -
4-methyl-pentanoyl-ACPmalonyl-[acyl-carrier-protein] C-acyltransferase (decarboxylating) | 4-methyl-pentanoyl-ACP + H+ + Malonyl-[acyl-carrier protein] => 6-methyl-3-oxo-heptanoyl-ACP + acyl carrier protein + CO2 | cytosol | 2.3.1.41 | (CJE12_RS07935 or CJE12_RS07135) and CJE12_RS06655 | -
6-methyl-3-oxo-heptanoyl-ACPNADP+ oxidoreductase | 6-methyl-3-oxo-heptanoyl-ACP + H+ + NADPH <=> 6-methyl-3-hydroxy-heptanoyl-ACP + NADP+ | cytosol | 1.1.1.100 | CJE12_RS06620 or CJE12_RS00955 | -
6-methyl-trans-hept-2-enoyl-ACPNAD+ oxidoreductase (A-specific) | 6-methyl-trans-hept-2-enoyl-ACP + H+ + NADH => 6-methyl-heptanoyl-ACP + NAD+ | cytosol | 1.3.1.9 | CJE12_RS03630 | -
6-methyl-heptanoyl-ACPmalonyl-[acyl-carrier-protein] C-acyltransferase (decarboxylating) | 6-methyl-heptanoyl-ACP + H+ + Malonyl-[acyl-carrier protein] => 8-methyl-3-oxo-nonanoyl-ACP + acyl carrier protein + CO2 | cytosol | 2.3.1.41 | CJE12_RS06655 and (CJE12_RS07935 or CJE12_RS07135) | -
8-methyl-3-oxo-nonanoyl-ACPNADP+ oxidoreductase | 8-methyl-3-oxo-nonanoyl-ACP + H+ + NADPH <=> 8-methyl-3-hydroxy-nonanoyl-ACP + NADP+ | cytosol | 1.1.1.100 | CJE12_RS06620 or CJE12_RS00955 | -
8-methyl-trans-non-2-enoyl-ACPNAD+ oxidoreductase (A-specific) | 8-methyl-trans-non-2-enoyl-ACP + H+ + NADH => 8-methyl-nonanoyl-ACP + NAD+ | cytosol | 1.3.1.9 | CJE12_RS03630 | -
8-methyl-nonanoyl-ACPmalonyl-[acyl-carrier-protein] C-acyltransferase (decarboxylating) | 8-methyl-nonanoyl-ACP + H+ + Malonyl-[acyl-carrier protein] => 10-methyl-3-oxo-undecanoyl-ACP + acyl carrier protein + CO2 | cytosol | 2.3.1.41 | CJE12_RS06655 and (CJE12_RS07935 or CJE12_RS07135) | -
10-methyl-3-oxo-undecanoyl-ACPNADP+ oxidoreductase | 10-methyl-3-oxo-undecanoyl-ACP + H+ + NADPH <=> 10-methyl-3-hydroxy-undecanoyl-ACP + NADP+ | cytosol | 1.1.1.100 | CJE12_RS06620 or CJE12_RS00955 | -
beta-ketoacyl-ACP synthase | Acetyl-ACP + H+ + Malonyl-[acyl-carrier protein] => acyl carrier protein + Acetoacetyl-ACP + CO2 | cytosol | 2.3.1.41 | (CJE12_RS07135 or CJE12_RS07935) and CJE12_RS06655 | -
3-oxoacyl-[acyl-carrier-protein] reductase (n-C4:0) | Acetoacetyl-ACP + H+ + NADPH <=> (3R)-3-Hydroxyacyl-[acyl-carrier protein] + NADP+ | cytosol | 1.1.1.100 | (CJE12_RS00955 or CJE12_RS06620) or WP_002867003.1 | -
3-hydroxyacyl-[acyl-carrier-protein] dehydratase (n-C4:0) | (3R)-3-Hydroxyacyl-[acyl-carrier protein] => But-2-enoyl-[acyl-carrier protein] + H2O | cytosol | 4.2.1.59 | - | -
enoyl-[acyl-carrier-protein] reductase (NADH) (n-C4:0) | But-2-enoyl-[acyl-carrier protein] + H+ + NADH => Butyryl-ACP (n-C4:0ACP) + NAD+ | cytosol | 1.3.1.9 | CJE12_RS03630 | -
3-oxoacyl-[acyl-carrier-protein] synthase (n-C6:0) | Butyryl-ACP (n-C4:0ACP) + H+ + Malonyl-[acyl-carrier protein] => 3-Oxohexanoyl-[acyl-carrier protein] + acyl carrier protein + CO2 | cytosol | 2.3.1.41 | CJE12_RS06655 and (CJE12_RS07135 or CJE12_RS07935) | -
3-oxoacyl-[acyl-carrier-protein] reductase (n-C6:0) | 3-Oxohexanoyl-[acyl-carrier protein] + H+ + NADPH <=> (R)-3-Hydroxyhexanoyl-[acyl-carrier protein] + NADP+ | cytosol | 1.1.1.100 | (CJE12_RS06620 or CJE12_RS00955) or WP_002867003.1 | -
3-hydroxyacyl-[acyl-carrier-protein] dehydratase (n-C6:0) | (R)-3-Hydroxyhexanoyl-[acyl-carrier protein] => H2O + trans-Hex-2-enoyl-[acyl-carrier protein] | cytosol | 4.2.1.59 | - | -
enoyl-[acyl-carrier-protein] reductase (NADH) (n-C6:0) | H+ + NADH + trans-Hex-2-enoyl-[acyl-carrier protein] => Hexanoyl-ACP (n-C6:0ACP) + NAD+ | cytosol | 1.3.1.9 | CJE12_RS03630 | -
3-oxoacyl-[acyl-carrier-protein] synthase (n-C8:0) | H+ + Hexanoyl-ACP (n-C6:0ACP) + Malonyl-[acyl-carrier protein] => 3-Oxooctanoyl-[acyl-carrier protein] + acyl carrier protein + CO2 | cytosol | 2.3.1.41 | (CJE12_RS07935 or CJE12_RS07135) and CJE12_RS06655 | -
3-oxoacyl-[acyl-carrier-protein] reductase (n-C8:0) | 3-Oxooctanoyl-[acyl-carrier protein] + H+ + NADPH <=> (R)-3-Hydroxyoctanoyl-[acyl-carrier protein] + NADP+ | cytosol | 1.1.1.100 | (CJE12_RS00955 or CJE12_RS06620) or WP_002867003.1 | -
3-hydroxyacyl-[acyl-carrier-protein] dehydratase (n-C8:0) | (R)-3-Hydroxyoctanoyl-[acyl-carrier protein] => H2O + trans-Oct-2-enoyl-[acyl-carrier protein] | cytosol | 4.2.1.59 | - | -
enoyl-[acyl-carrier-protein] reductase (NADH) (n-C8:0) | H+ + NADH + trans-Oct-2-enoyl-[acyl-carrier protein] => NAD+ + Octanoyl-ACP (n-C8:0ACP) | cytosol | 1.3.1.9 | CJE12_RS03630 | -
3-oxoacyl-[acyl-carrier-protein] synthase (n-C10:0) | H+ + Malonyl-[acyl-carrier protein] + Octanoyl-ACP (n-C8:0ACP) => 3-Oxodecanoyl-[acyl-carrier protein] + acyl carrier protein + CO2 | cytosol | 2.3.1.41 | CJE12_RS06655 and (CJE12_RS07135 or CJE12_RS07935) | -
3-oxoacyl-[acyl-carrier-protein] reductase (n-C10:0) | 3-Oxodecanoyl-[acyl-carrier protein] + H+ + NADPH <=> (R)-3-Hydroxydecanoyl-[acyl-carrier protein] + NADP+ | cytosol | 1.1.1.100 | (CJE12_RS06620 or CJE12_RS00955) or WP_002867003.1 | -
3-hydroxyacyl-[acyl-carrier-protein] dehydratase (n-C10:0) | (R)-3-Hydroxydecanoyl-[acyl-carrier protein] => H2O + trans-Dec-2-enoyl-[acyl-carrier protein] | cytosol | 4.2.1.59 | - | -
enoyl-[acyl-carrier-protein] reductase (NADH) (n-C10:0) | H+ + NADH + trans-Dec-2-enoyl-[acyl-carrier protein] => Decanoyl-ACP (n-C10:0ACP) + NAD+ | cytosol | 1.3.1.9 | CJE12_RS03630 | -
3-oxoacyl-[acyl-carrier-protein] synthase (n-C12:0) | Decanoyl-ACP (n-C10:0ACP) + H+ + Malonyl-[acyl-carrier protein] => 3-Oxododecanoyl-[acyl-carrier protein] + acyl carrier protein + CO2 | cytosol | 2.3.1.41 | CJE12_RS06655 and (CJE12_RS07135 or CJE12_RS07935) | -
3-oxoacyl-[acyl-carrier-protein] reductase (n-C12:0) | 3-Oxododecanoyl-[acyl-carrier protein] + H+ + NADPH <=> (R)-3-Hydroxydodecanoyl-[acyl-carrier protein] + NADP+ | cytosol | 1.1.1.100 | (CJE12_RS06620 or CJE12_RS00955) or WP_002867003.1 | -
3-hydroxyacyl-[acyl-carrier-protein] dehydratase (n-C12:0) | (R)-3-Hydroxydodecanoyl-[acyl-carrier protein] => H2O + trans-Dodec-2-enoyl-[acyl-carrier protein] | cytosol | 4.2.1.59 | - | -
enoyl-[acyl-carrier-protein] reductase (NADH) (n-C12:0) | H+ + NADH + trans-Dodec-2-enoyl-[acyl-carrier protein] => Dodecanoyl-ACP (n-C12:0ACP) + NAD+ | cytosol | 1.3.1.9 | CJE12_RS03630 | -
3-oxoacyl-[acyl-carrier-protein] synthase (n-C14:0) | Dodecanoyl-ACP (n-C12:0ACP) + H+ + Malonyl-[acyl-carrier protein] => 3-Oxotetradecanoyl-[acyl-carrier protein] + acyl carrier protein + CO2 | cytosol | 2.3.1.41 | (CJE12_RS07135 or CJE12_RS07935) and CJE12_RS06655 | -
3-oxoacyl-[acyl-carrier-protein] reductase (n-C14:0) | 3-Oxotetradecanoyl-[acyl-carrier protein] + H+ + NADPH <=> (R)-3-Hydroxytetradecanoyl-[acyl-carrier protein] + NADP+ | cytosol | 1.1.1.100 | (CJE12_RS00955 or CJE12_RS06620) or WP_002867003.1 | -
3-hydroxyacyl-[acyl-carrier-protein] dehydratase (n-C14:0) | (R)-3-Hydroxytetradecanoyl-[acyl-carrier protein] => H2O + trans-Tetradec-2-enoyl-[acyl-carrier protein] | cytosol | 4.2.1.59 | - | -
enoyl-[acyl-carrier-protein] reductase (NADH) (n-C14:0) | H+ + NADH + trans-Tetradec-2-enoyl-[acyl-carrier protein] => Myristoyl-ACP (n-C14:0ACP) + NAD+ | cytosol | 1.3.1.9 | CJE12_RS03630 | -
3-oxoacyl-[acyl-carrier-protein] synthase (n-C16:0) | H+ + Malonyl-[acyl-carrier protein] + Myristoyl-ACP (n-C14:0ACP) => 3-Oxohexadecanoyl-[acyl-carrier protein] + acyl carrier protein + CO2 | cytosol | 2.3.1.41 | (CJE12_RS07135 or CJE12_RS07935) and CJE12_RS06655 | -
3-oxoacyl-[acyl-carrier-protein] reductase (n-C16:0) | 3-Oxohexadecanoyl-[acyl-carrier protein] + H+ + NADPH <=> R-3-hydroxypalmitoyl-[acyl-carrier protein] + NADP+ | cytosol | 1.1.1.100 | (CJE12_RS00955 or CJE12_RS06620) or WP_002867003.1 | -
3-hydroxyacyl-[acyl-carrier-protein] dehydratase (n-C16:0) | R-3-hydroxypalmitoyl-[acyl-carrier protein] => H2O + trans-Hexadec-2-enoyl-[acyl-carrier protein] | cytosol | 4.2.1.59 | - | -
enoyl-[acyl-carrier-protein] reductase (NADH) (n-C16:0) | H+ + NADH + trans-Hexadec-2-enoyl-[acyl-carrier protein] => NAD+ + Palmitoyl-ACP (n-C16:0ACP) | cytosol | 1.3.1.9 | CJE12_RS03630 | -
3-oxoacyl-[acyl-carrier-protein] synthase (n-C18:0) | H+ + Malonyl-[acyl-carrier protein] + Palmitoyl-ACP (n-C16:0ACP) => 3-Oxooctadecanoyl-[acyl-carrier protein] + acyl carrier protein + CO2 | cytosol | 2.3.1.41 | (CJE12_RS07935 or CJE12_RS07135) and CJE12_RS06655 | -
3-oxoacyl-[acyl-carrier-protein] reductase (n-C18:0) | 3-Oxooctadecanoyl-[acyl-carrier protein] + H+ + NADPH <=> (R)-3-Hydroxyoctadecanoyl-[acyl-carrier protein] + NADP+ | cytosol | 1.1.1.100 | CJE12_RS00955 or CJE12_RS06620 | -
3-hydroxyacyl-[acyl-carrier-protein] dehydratase (n-C18:0) | (R)-3-Hydroxyoctadecanoyl-[acyl-carrier protein] => H2O + trans-octadec-2-enoyl-[acyl-carrier protein] | cytosol | 4.2.1.59 | - | -
enoyl-[acyl-carrier-protein] reductase (NADH) (n-C18:0) | H+ + NADH + trans-octadec-2-enoyl-[acyl-carrier protein] => NAD+ + Octadecanoyl-ACP (n-C18:0ACP) | cytosol | 1.3.1.9 | CJE12_RS03630 | -
Fatty Acid Synthase Polyunsaturated Fatty Acid Biosynthesis | 3-Oxostearoyl-ACP + H+ + NADPH => 3-Hydroxystearoyl-ACP + NADP+ | cytosol | 2.3.1.85 | WP_002867003.1 | -

Subsystem: Fatty acid synthesis